One subsystem of Serratia_liquefaciens_S45_bc45__testmultiplegenomes_RAST_fbamodel_SEED_model (TheMEMOLab/SalmonMicrobialGenomeAtlas_SMGA), a genome-scale metabolic model of Serratia liquefaciens: 3 reactions and 5 genes.
The model file names no subsystems; reactions are grouped by the subsystem or pathway that their identifiers have in BiGG, VMH, KEGG or MetaCyc, so a group may be only a fragment of its pathway.

1. Sedoheptulose 1,7-bisphosphate D-glyceraldehyde-3-phosphate-lyase, EC 4.1.2.-, 4.1.2.13
   Sedoheptulose 1,7-bisphosphate <-> Glycerone-phosphate + D-Erythrose4-phosphate  (cytosol_0)
   Genes: Serratia_liquefaciens_S45_bc45__testmultiplegenomes.RAST.CDS.2852 or Serratia_liquefaciens_S45_bc45__testmultiplegenomes.RAST.CDS.3257

2. D Fructose 6 phosphate D glyceraldehyde 3 phosphate glycolaldehyde transferase, EC 2.2.1.1
   D-fructose-6-phosphate + Glyceraldehyde3-phosphate <-> D-Xylulose5-phosphate + D-Erythrose4-phosphate  (cytosol_0)
   Genes: Serratia_liquefaciens_S45_bc45__testmultiplegenomes.RAST.CDS.3357 or Serratia_liquefaciens_S45_bc45__testmultiplegenomes.RAST.CDS.2836

3. ATP:D-ribulose-5-phosphate 1-phosphotransferase, EC 2.7.1.19
   ATP + D-Ribulose5-phosphate -> ADP + H+ + D-Ribulose 1,5-bisphosphate  (cytosol_0)
   Genes: Serratia_liquefaciens_S45_bc45__testmultiplegenomes.RAST.CDS.2280

Subsystem: Carbon fixation in photosynthetic organisms